KBase model GCF_000220625.1: Lysine biosynthesis
Organism: Capnocytophaga canimorsus Cc5
7 reactions and 4 genes.
The model file names no subsystems; reactions are grouped by the subsystem or pathway that their identifiers have in BiGG, VMH, KEGG or MetaCyc, so a group may be only a fragment of its pathway.

1. LL-2,6-Diaminoheptanedioate 2-epimerase, EC 5.1.1.7
   LL-2,6-Diaminopimelate ⇌ meso-2,6-Diaminopimelate  (cytosol)
   Genes: CCAN_RS05555
   KEGG R02735

2. UDP-N-acetylmuramoyl-L-alanyl-D-glutamate:(L)-meso-2,6-diaminoheptanedioate gamma-ligase (ADP-forming), EC 6.3.2.13
   ATP + meso-2,6-Diaminopimelate + UDP-N-acetylmuramoyl-L-alanyl-D-glutamate → ADP + Phosphate + H+ + UDP-N-acetylmuramoyl-L-alanyl-D-gamma-glutamyl-meso-2-6-diaminopimelate  (cytosol)
   Genes: CCAN_RS10040
   KEGG R02788

3. UDP-N-acetylmuramoyl-L-alanyl-D-glutamyl-meso-2,6-diaminoheptanedioate:D-alanyl-D-alanine ligase(ADP-forming), EC 6.3.2.10, 6.3.2.15
   ATP + Ala-Ala + UDP-N-acetylmuramoyl-L-alanyl-D-gamma-glutamyl-meso-2-6-diaminopimelate → ADP + Phosphate + H+ + UDP-N-acetylmuramoyl-L-alanyl-D-glutamyl-6-carboxy-L-lysyl-D-alanyl- D-alanine  (cytosol)
   KEGG R04617

4. meso-2,6-diaminoheptanedioate carboxy-lyase (L-lysine-forming), EC 4.1.1.20
   H+ + meso-2,6-Diaminopimelate → CO2 + L-Lysine  (cytosol)
   Genes: CCAN_RS03410
   KEGG R00451

5. rxn03012, EC 3.5.99.-
   L-2-Amino-6-oxopimelate → H2O + H+ + tetrahydrodipicolinate  (cytosol)
   KEGG R04336

6. Succinyl-CoA:2,3,4,5-tetrahydropyridine-2,6-dicarboxylate N-succinyltransferase, EC 2.3.1.117
   CoA + N-Succinyl-L-2-amino-6-oxopimelate → H2O + Succinyl-CoA + tetrahydrodipicolinate  (cytosol)
   Genes: CCAN_RS10680
   KEGG R04365

7. 2,3,4,5-Tetrahydrodipicolinate:NADP+ oxidoreductase, EC 1.3.1.26
   NADPH + H+ + Dihydrodipicolinate → NADP + tetrahydrodipicolinate  (cytosol)
   KEGG R04199